Histidine metabolism in an organism or community that the file does not name
Subsystem of iJO1366 (zakandrewking/escher), a genome-scale metabolic model of an organism or community that the file does not name. It holds 10 reactions.
The model file names no subsystems; reactions are grouped by the subsystem or pathway that their identifiers have in BiGG, VMH, KEGG or MetaCyc, so a group may be only a fragment of its pathway.

reaction | equation | compartment | EC | gene rule | PMID
Phosphoribosylpyrophosphate synthetase | Alpha-D-Ribose 5-phosphate + ATP ⇌ AMP + 5-Phospho-alpha-D-ribose 1-diphosphate + H+ | cytosol | 2.7.6.1 | - | -
ATP phosphoribosyltransferase | 5-Phospho-alpha-D-ribose 1-diphosphate + ATP → Diphosphate + 1-(5-Phosphoribosyl)-ATP | cytosol | 2.4.2.17 | - | -
Phosphoribosyl-ATP pyrophosphatase | H2O + 1-(5-Phosphoribosyl)-ATP → H+ + 1-(5-Phosphoribosyl)-AMP + Diphosphate | cytosol | 3.6.1.31 | - | -
Phosphoribosyl-AMP cyclohydrolase | H2O + 1-(5-Phosphoribosyl)-AMP → 1-(5-Phosphoribosyl)-5-[(5-phosphoribosylamino)methylideneamino]imidazole-4-carboxamide | cytosol | 3.5.4.19 | - | -
1-(5-phosphoribosyl)-5-[(5-phosphoribosylamino)methylideneamino)imidazole-4-carboxamide isomerase | 1-(5-Phosphoribosyl)-5-[(5-phosphoribosylamino)methylideneamino]imidazole-4-carboxamide ⇌ 5-[(5-phospho-1-deoxyribulos-1-ylamino)methylideneamino]-1-(5-phosphoribosyl)imidazole-4-carboxamide | cytosol | 5.3.1.16 | - | -
Imidazole-glycerol-3-phosphate synthase | 5-[(5-phospho-1-deoxyribulos-1-ylamino)methylideneamino]-1-(5-phosphoribosyl)imidazole-4-carboxamide + L-Glutamine → 5-Amino-1-(5-Phospho-D-ribosyl)imidazole-4-carboxamide + L-Glutamate + D-erythro-1-(Imidazol-4-yl)glycerol 3-phosphate + H+ | cytosol | 2.4.2.-, 4.1.3.-, 4.3.2. | - | -
Imidazoleglycerol-phosphate dehydratase | D-erythro-1-(Imidazol-4-yl)glycerol 3-phosphate → H2O + 3-(Imidazol-4-yl)-2-oxopropyl phosphate | cytosol | 4.2.1.19 | - | -
Histidinol-phosphate transaminase | L-Glutamate + 3-(Imidazol-4-yl)-2-oxopropyl phosphate → L-Histidinol phosphate + 2-Oxoglutarate | cytosol | 2.6.1.9 | - | -
Histidinol-phosphatase | L-Histidinol phosphate + H2O → L-Histidinol + Phosphate | cytosol | 3.1.3.15 | - | -
Histidinol dehydrogenase | L-Histidinol + H2O + 2 NAD+ → L-Histidine + 3 H+ + 2 NADH | cytosol | 1.1.1.23 | - | -